# 1-Acyl-sn-glycero-3-phosphoglycerol (N-C16:1) metabolism (SMP0682947)

Organism: Neisseria subflava
Category: Metabolite Pathway / Metabolic
Propagated by homology from SMP0653504

## Description
The metabolism of 1-Acyl-sn-glycero-3-phosphoethanolamine compounds represents a tightly coordinated sequence of biosynthetic and degradative processes that connect lipid metabolism with central carbon pathways such as glycolysis. The pathway typically begins with the formation of glycerol 3-phosphate, generated through the NADPH-dependent reduction of dihydroxyacetone phosphate (DHAP) by glycerol-3-phosphate dehydrogenase, linking the lipid pathway to glycolytic intermediates. This glycerol 3-phosphate then serves as a foundational scaffold for phospholipid biosynthesis. In the first acylation step, glycerol-3-phosphate acyltransferase transfers an acyl group from a corresponding acyl-CoA (such as lauroyl-, myristoyl-, or palmitoyl-CoA) to the sn-1 position, producing a lysophosphatidic acid (LysoPA) species. A second acyl chain, typically unsaturated, is added at the sn-2 position by 1-acylglycerol-3-phosphate O-acyltransferase, forming a fully acylated phosphatidic acid (PA). This PA is then activated by CDP-diglyceride synthetase using cytidine triphosphate (CTP) to yield CDP-diacylglycerol (CDP-DG), a key intermediate in the biosynthesis of phospholipids. Through the action of phosphatidylserine synthase, L-serine is incorporated to form phosphatidylserine (PS), which is subsequently decarboxylated by phosphatidylserine decarboxylase to produce phosphatidylethanolamine (PE). This PE can then undergo N-acylation of its ethanolamine headgroup, catalyzed by phospholipase A1, which transfers an additional acyl group (often saturated) from an acyl-CoA to form 1-Acyl-sn-glycero-3-phosphoethanolamine (N-acyl-PE). At this point, the N-acyl-PE molecule may function as a membrane-associated signaling or structural lipid. However, it can also be routed back into central metabolism. Glycerophosphoryl diester phosphodiesterase hydrolyzes the compound to yield 1-acyl-sn-glycerol 3-phosphate, ethanolamine, and a proton. The liberated ethanolamine is further catabolized by ethanolamine ammonia-lyase, which converts it into acetaldehyde and ammonia. Acetaldehyde is then oxidized by acetaldehyde dehydrogenase in the presence of NAD⁺ and Coenzyme A to form acetyl-CoA, a core metabolic intermediate that feeds directly into the TCA cycle or glycolysis via the acetyl-CoA.